Slophii42_110 (maureencarey/paradigm): Lipids
Organism: an organism or community that the file does not name
11 reactions and 3 genes.
The model file names no subsystems; reactions are grouped by the subsystem or pathway that their identifiers have in BiGG, VMH, KEGG or MetaCyc, so a group may be only a fragment of its pathway.

1. Fatty acid  CoA ligase  Iso C140 (FACOAL140_ISO)
   ATP + CoA + Fatty acid (Iso-C14:0) -> AMP + Iso C140 CoA + Diphosphate  (cytosol)
   Genes: SLOPH_1330-t26_1-p1

2. Fatty acid  CoA ligase  anteiso C150 (FACOAL150_anteiso)
   ATP + CoA + Fatty acid (Anteiso-C15:0) -> AMP + Anteiso C150 CoA + Diphosphate  (cytosol)
   Genes: SLOPH_1330-t26_1-p1

3. Fatty acid  CoA ligase  Iso C160 (FACOAL160_ISO)
   ATP + CoA + Fatty acid (iso-C16:0) -> AMP + Iso C160 CoA + Diphosphate  (cytosol)
   Genes: SLOPH_1330-t26_1-p1

4. Fatty acid  CoA ligase  Iso C170 (FACOAL170_ISO)
   ATP + CoA + Fatty acid (Iso-C17:0) -> AMP + Iso C170 CoA + Diphosphate  (cytosol)
   Genes: SLOPH_1330-t26_1-p1

5. Fatty acid  CoA ligase  anteiso C170 (FACOAL170_anteiso)
   ATP + CoA + Fatty acid (Anteiso-C17:0) -> AMP + Anteiso C170 CoA + Diphosphate  (cytosol)
   Genes: SLOPH_1330-t26_1-p1

6. Phosphatidate cytidylyltransferase (PHCYT_BS)
   0.01 1 2 diacyl sn glycerol 3 phosphate + CTP + H+ -> 0.01 CDPdiacylglycerol B subtilis + Diphosphate  (cytosol)
   Genes: SLOPH_1430-t26_1-p1

7. Fatty acid  CoA ligase  anteiso C171 (FACOAL171_anteiso)
   ATP + CoA + Fatty acid (Anteiso-C17:1) -> AMP + Anteiso C171 CoA + Diphosphate  (cytosol)
   Genes: SLOPH_1330-t26_1-p1

8. Fatty acid  CoA ligase  Iso C161 (FACOAL161_ISO)
   ATP + CoA + Fatty acid (Iso-C16:1) -> AMP + Iso C161 CoA + Diphosphate  (cytosol)
   Genes: SLOPH_1330-t26_1-p1

9. Fatty acid  CoA ligase  Iso C150 (FACOAL150_ISO)
   ATP + CoA + Fatty acid (Iso-C15:0) -> AMP + Iso C150 CoA + Diphosphate  (cytosol)
   Genes: SLOPH_1330-t26_1-p1

10. Fatty acid  CoA ligase  Iso C171 (FACOAL171_ISO)
   ATP + CoA + Fatty acid (Iso-C17:1) -> AMP + Iso C171 CoA + Diphosphate  (cytosol)
   Genes: SLOPH_1330-t26_1-p1

11. Phosphatidylserine decarboxylase (PSDC_BS)
   0.01 Phosphatidylserine B subtilis -> CO2 + 0.01 Phosphatidylethanolamine B subtilis  (cytosol)
   Genes: SLOPH_1435-t26_1-p1